AGORA2 Enterococcus faecalis WH571: Galactose metabolism
Organism: Enterococcus faecalis WH571
10 reactions and 15 genes.

- H2O + Lactose 6-phosphate <-> 6-Phospho-D-galactose + D-glucose in the cytosol. 6-phospho-beta-galactosidase (EC 3.2.1.85), no gene assigned.
- H2O + Lactose 6-phosphate <-> 6-Phospho-D-galactose + beta D-glucose in the cytosol. 6-phospho-beta-galactosidase (EC 3.2.1.85), encoded by UE1_RS08895.
- 6-Phospho-D-galactose <-> D-Tagatose 6-phosphate in the cytosol. galactose-6-phosphate isomerase (EC 5.3.1.26), encoded by UE1_RS08865 or UE1_RS08870.
- H2O + Lactose -> D-Galactose + D-glucose in the cytosol. b-galactosidase (EC 3.2.1.23), encoded by UE1_RS15260.
- ATP + D-Galactose -> ADP + D-galactopyranose 1-phosphate + H+ in the cytosol. Galactokinase (EC 2.7.1.6), encoded by UE1_RS11470.
- D-galactopyranose 1-phosphate + H+ + UTP <-> Diphosphate + UDP-D-galactose(2-) in the cytosol. Galactose-1-Phosphate Uridylyltransferase (EC 2.7.7.10, 2.7.7.64), encoded by UE1_RS19255 or UE1_RS11480.
- UDPglucose <-> UDP-D-galactose(2-) in the cytosol. UDPglucose 4-Epimerase (EC 5.1.3.2), encoded by UE1_RS09385 or UE1_RS19260 or UE1_RS11475 or UE1_RS16615.
- D-galactopyranose 1-phosphate + UDPglucose <-> D-Glucose 1-phosphate + UDP-D-galactose(2-) in the cytosol. UDPglucose-Hexose-1-Phosphate Uridylyltransferase (EC 2.7.7.12), no gene assigned.
- D-Glucose 1-phosphate + H+ + UTP <-> Diphosphate + UDPglucose in the cytosol. UTP-Glucose-1-Phosphate Uridylyltransferase (EC 2.7.7.9), encoded by UE1_RS14985.
- D-Tagatose 1,6-biphosphate <-> Dihydroxyacetone phosphate + Glyceraldehyde 3-phosphate in the cytosol. Tagatose-bisphosphate aldolase (EC 4.1.2.40), encoded by UE1_RS09635 or UE1_RS08880 or UE1_RS15270.

Genes: UE1_RS08895, UE1_RS08865, UE1_RS08870, UE1_RS11470, UE1_RS19255, UE1_RS11480, UE1_RS14985, UE1_RS15260, UE1_RS09635, UE1_RS08880, UE1_RS15270, UE1_RS09385, UE1_RS19260, UE1_RS11475, UE1_RS16615